Nicotinate and nicotinamide metabolism - Brucella abortus bv. 1 9-941
KEGG pathway bmb00760
Organism: Brucella abortus bv. 1 9-941 (Prokaryotes > Bacteria > Alphaproteobacteria > Brucella)
The steps and any description are KEGG's general ones. This genome's genes are matched to them by orthology.
Class: Metabolism > Metabolism of cofactors and vitamins

Reactions
  Nicotinate D-ribonucleotide <=> Deamino-NAD+. ATP + Nicotinate D-ribonucleotide <=> Diphosphate + Deamino-NAD+ (R03005, EC 2.7.7.18). Catalysed by nicotinate-nucleotide adenylyltransferase: nadD (BruAb1_1821).
  Deamino-NAD+ => NAD+. ATP + Deamino-NAD+ + Ammonia <=> AMP + Diphosphate + NAD+ (R00189, EC 6.3.1.5). Catalysed by NAD+ synthase: nadE (BruAb1_1020).
  Succinate semialdehyde => Succinate. Succinate semialdehyde + NAD+ + H2O <=> Succinate + NADH + H+ (R00713, EC 1.2.1.16). Catalysed by succinate-semialdehyde dehydrogenase / glutarate-semialdehyde dehydrogenase: gabD (BruAb1_1628), BruAb2_0802, BruAb2_1016.
  Succinate semialdehyde => Succinate. Succinate semialdehyde + NADP+ + H2O <=> Succinate + NADPH + H+ (R00714, EC 1.2.1.16, 1.2.1.79). Catalysed by succinate-semialdehyde dehydrogenase / glutarate-semialdehyde dehydrogenase: gabD, BruAb2_0802, BruAb2_1016.
  Nicotinate D-ribonucleotide <=> Nicotinate. Nicotinate D-ribonucleotide + Diphosphate + ADP + Orthophosphate <=> Nicotinate + 5-Phospho-alpha-D-ribose 1-diphosphate + ATP + H2O + H+ (R01724, EC 6.3.4.21). Catalysed by nicotinate phosphoribosyltransferase: pncB (BruAb1_0109).
  Nicotinate D-ribonucleotide => Nicotinate D-ribonucleoside. Nicotinate D-ribonucleotide + H2O <=> Nicotinate D-ribonucleoside + Orthophosphate (R03346, EC 3.1.3.5). Catalysed by 5'/3'-nucleotidase: surE (BruAb1_0898).
  Deamino-NAD+ => Nicotinate D-ribonucleotide. Deamino-NAD+ + H2O <=> AMP + Nicotinate D-ribonucleotide (R03004, EC 3.6.1.22, 3.6.1.9). Catalysed by NAD+ diphosphatase: BruAb1_0036; nucleoside triphosphate diphosphatase: BruAb1_1072.
  Nicotinamide => Nicotinate. Nicotinamide + H2O <=> Nicotinate + Ammonia (R01268, EC 3.5.1.19). Catalysed by nicotinamidase/pyrazinamidase: pncA (BruAb1_1459).
  NAD+ => Nicotinamide D-ribonucleotide. NAD+ + H2O <=> AMP + Nicotinamide D-ribonucleotide (R00103, EC 3.6.1.22, 3.6.1.9). Catalysed by NAD+ diphosphatase: BruAb1_0036; nucleoside triphosphate diphosphatase: BruAb1_1072.
  Nicotinamide D-ribonucleotide <=> NAD+. ATP + Nicotinamide D-ribonucleotide <=> Diphosphate + NAD+ (R00137, EC 2.7.7.18). Catalysed by nicotinate-nucleotide adenylyltransferase: nadD.
  NAD+ => NADP+. ATP + NAD+ <=> ADP + NADP+ (R00104, EC 2.7.1.23). Catalysed by NAD+ kinase: BruAb1_0946.
  NAD+ <=> NADP+. NADPH + NAD+ + H+ <=> NADP+ + NADH + H+ (R13176, EC 7.1.1.1). Catalysed by proton-translocating NAD(P)+ transhydrogenase subunit alpha: pntA (BruAb2_0260), pntAB (BruAb2_0261); proton-translocating NAD(P)+ transhydrogenase subunit beta: pntB (BruAb2_0262).
  Nicotinamide D-ribonucleotide => Nicotinate D-ribonucleotide. Nicotinamide D-ribonucleotide + H2O <=> Nicotinate D-ribonucleotide + Ammonia (R02322, EC 3.5.1.42). Catalysed by nicotinamide-nucleotide amidase: cinA (BruAb1_1127).
  Nicotinamide D-ribonucleotide => Nicotinamide-beta-riboside. Nicotinamide D-ribonucleotide + H2O <=> Nicotinamide-beta-riboside + Orthophosphate (R02323, EC 3.1.3.5). Catalysed by 5'/3'-nucleotidase: surE.
